Amaryllidacea alkaloids biosynthesis in an organism or community that the file does not name
Subsystem of Oscillatoria-nigro-viridis (paromita98/RECONSTRUCTION-OF-GENOME-SCALE-METABOLIC-MODEL), a genome-scale metabolic model of an organism or community that the file does not name. It holds 6 reactions and 1 gene.

1. 4-Coumarate:CoA ligase (AMP-forming) (rxn01182_c0), EC 6.2.1.12
   ATP + CoA + 4-Coumarate -> PPi + H+ + AMP + 4-Coumaroyl-CoA  (cytosol)
   Genes: NC_019729_1_6432846_6430240
   KEGG R01616; MetaNetX MNXR94998

2. Caffeate:CoA ligase (AMP-forming) (rxn01427_c0), EC 6.2.1.12
   ATP + CoA + Caffeate -> PPi + H+ + AMP + Caffeoyl-CoA  (cytosol)
   Genes: NC_019729_1_6432846_6430240
   KEGG R01943; MetaNetX MNXR96446

3. Ferulate:CoA ligase (AMP-forming) (rxn01571_c0), EC 6.2.1.12
   ATP + CoA + Ferulate -> PPi + H+ + AMP + Feruloyl-CoA  (cytosol)
   Genes: NC_019729_1_6432846_6430240
   KEGG R02194; MetaNetX MNXR99582

4. Sinapate:CoA ligase (AMP-forming) (rxn01590_c0), EC 6.2.1.12
   ATP + CoA + Sinapate -> PPi + H+ + AMP + Sinapoyl-CoA  (cytosol)
   Genes: NC_019729_1_6432846_6430240
   KEGG R02221; MetaNetX MNXR107386

5. trans-Cinnamate:CoA ligase (AMP-forming) (rxn01613_c0), EC 6.2.1.12
   ATP + CoA + (E)-Cinnamate -> PPi + H+ + AMP + Cinnamoyl-CoA  (cytosol)
   Genes: NC_019729_1_6432846_6430240
   KEGG R02255; MetaNetX MNXR107411

6. 4-coumarate:CoA ligase (AMP-forming) (rxn04437_c0), EC 6.2.1.12
   ATP + CoA + 5-Hydroxyferulate -> PPi + AMP + 5-Hydroxyferuloyl-CoA  (cytosol)
   Genes: NC_019729_1_6432846_6430240
   KEGG R06583; MetaNetX MNXR110369